De Novo Triacylglycerol Biosynthesis TG(i-15:0/18:1(11Z)/20:5(5Z,8Z,11Z,14Z,17Z)) (SMP0085678, PW086697)

Organism: Caenorhabditis elegans
Category: Metabolic

Description:
A triglyceride (TG, triacylglycerol, TAG, or triacylglyceride) is an ester derived from glycerol and three fatty acids. Triglycerides are the main constituents of body fat in humans and other animals, as well as vegetable fat (Wikipedia). De novo biosynthesis of triglycerides is also known as the phosphatidic acid pathway. All membrane-localized enzymes are coloured dark green in the image. First, dihydroxyacetone phosphate (or glycerone phosphate) from glycolysis is used by the cytoplasmic enzyme glycerol-3-phosphate dehydrogenase [NAD(+)] to synthesize sn-glycerol 3-phosphate. Second, the mitochondrial outer membrane enzyme glycerol-3-phosphate acyltransferase esterifies an acyl-group to the sn-1 position of sn-glycerol 3-phosphate to form 1-acyl-sn-glycerol 3-phosphate (lysophosphatidic acid or LPA). The next three steps are localized to the endoplasmic reticulum membrane. The enzyme 1-acyl-sn-glycerol-3-phosphate acyltransferase converts LPA into phosphatidic acid (1,2-diacyl-sn-glycerol 3-phosphate) by esterifying an acyl-group to the sn-2 position of the glycerol backbone. Next, phosphatidate phosphatase catalyzes the conversion of phosphatidic acid into diacylglycerol. Last, the enzyme diacylglycerol O-acyltransferase synthesizes triacylglycerol from diacylglycerol and a fatty acyl-CoA.

Reactions and transport:
1. NADH + Dihydroxyacetone phosphate + Hydrogen Ion => NAD + Glycerol 3-phosphate; catalyst: Glycerol-3-phosphate dehydrogenase [NAD(+)], cytoplasmic (gpdh-2)
2. Isopentadecanoyl-CoA + Glycerol 3-phosphate => Coenzyme A + LPA(i-15:0/0:0); catalyst: Probable glycerol-3-phosphate acyltransferase, mitochondrial (acl-6)
3. Transport: LPA(i-15:0/0:0) [Mitochondrial Outer Membrane] => LPA(i-15:0/0:0) [Endoplasmic Reticulum Membrane]
4. LPA(i-15:0/0:0) + cis-Vaccenoyl-CoA => Coenzyme A + PA(i-15:0/18:1(11Z)); catalyst: Putative 1-acyl-sn-glycerol-3-phosphate acyltransferase acl-1 (acl-1)
5. Water + PA(i-15:0/18:1(11Z)) => DG(i-15:0/18:1(11Z)/0:0) + Phosphate; catalyst: LiPIN (Mammalian lipodystrophy associated) homolog (lpin-1)
6. Eicosapentaenoyl-CoA + DG(i-15:0/18:1(11Z)/0:0) => Coenzyme A + TG(i-15:0/18:1(11Z)/20:5(5Z,8Z,11Z,14Z,17Z)); catalyst: O-acyltransferase (mboa-2)

Linked pathways:
Glycolysis via Dihydroxyacetone phosphate

Proteins:
Probable glycerol-3-phosphate dehydrogenase 2 (gpdh-2, P34517); O-acyltransferase (mboa-2, Q9NCE1); LiPIN (Mammalian lipodystrophy associated) homolog (lpin-1, Q9XXT5); Putative 1-acyl-sn-glycerol-3-phosphate acyltransferase acl-1 (acl-1, Q93841); Probable glycerol-3-phosphate acyltransferase, mitochondrial (acl-6, Q22949)

Metabolites:
Coenzyme A; DG(i-15:0/18:1(11Z)/0:0); Dihydroxyacetone phosphate; Eicosapentaenoyl-CoA; Glycerol 3-phosphate; Hydrogen Ion; Isopentadecanoyl-CoA; LPA(i-15:0/0:0); NAD; NADH; PA(i-15:0/18:1(11Z)); Phosphate; TG(i-15:0/18:1(11Z)/20:5(5Z,8Z,11Z,14Z,17Z)); Water; cis-Vaccenoyl-CoA

References:
PMID 8944226, PMID 28978773, PMID 26121959